One subsystem of AGORA2 Acinetobacter baumannii Naval 81, a genome-scale metabolic model of Acinetobacter baumannii Naval 81, version 2.01: 6 reactions and 3 genes.

reaction | equation | compartment | EC | gene rule | PMID
Chloramphenicol Microbiota nitroreduction | Chloramphenicol + H+ + NADPH <=> H2O + NADP+ + Nitrosochloramphenicol | cytosol | - | 903898.3.1998.peg or 903898.3.2226.peg or 903898.3.3657.peg | -
Cytochrome Cbb3 oxidase (Ubiquinol), periplasmatic | 4 H+ [cytosol] + 0.5 O2 [cytosol] + Ubiquinol-8 [cytosol] => H2O [cytosol] + 4 H+ [periplasm] + Ubiquinone-8 [cytosol] | several | - | - | -
Clonazepam Microbiota nitroreduction | Clonazepam + 3 H+ + 3 NADPH <=> 7-Aminoclonazepam + 2 H2O + 3 NADP+ | cytosol | - | 903898.3.1998.peg or 903898.3.2226.peg or 903898.3.3657.peg | -
H+/K+ Gastric/Non-Gastric P-ATPase And ABC ATPase, periplasmatic | ATP [cytosol] + H2O [cytosol] + potassium [periplasm] => ADP [cytosol] + H+ [periplasm] + potassium [cytosol] + phosphate [cytosol] | several | 3.6.3.10, 3.6.3.12 | - | -
Nitrazepam Microbiota nitroreduction | 3 H+ + 3 NADPH + Nitrazepam, Benzalin, Neozepam <=> 7-Amino Nitrozepam + 2 H2O + 3 NADP+ | cytosol | - | 903898.3.1998.peg or 903898.3.2226.peg or 903898.3.3657.peg | -
NAD(P) transhydrogenase, periplasmatic | 2 H+ [periplasm] + NADH [cytosol] + NADP+ [cytosol] => 2 H+ [cytosol] + NAD+ [cytosol] + NADPH [cytosol] | several | 1.6.1.1 | - | -

Subsystem: Drug metabolism